One subsystem of AGORA2 Staphylococcus lugdunensis VCU139, a genome-scale metabolic model of Staphylococcus lugdunensis VCU139, version 2.01: 24 reactions and 29 genes.

1. 4-amino-4-deoxychorismate synthase, EC 2.6.1.85
   chorismate + L-glutamine → 4-amino-4-deoxychorismate + L-glutamate  (cytosol)
   Genes: SEVCU139_RS09885 or SEVCU139_RS00495 or SEVCU139_RS09880 or hisC [WP_002459751.1]
   MetaNetX MNXR30623

2. 4-aminobenzoate synthase, EC 4.1.3.38
   4-amino-4-deoxychorismate → 4-Aminobenzoate + H+ + Pyruvate  (cytosol)
   Genes: AL499_RS04880 [WP_002479365.1] or SEVCU139_RS09875
   MetaNetX MNXR467

3. dihydropteroate synthase, EC 2.5.1.15
   2-Amino-4-hydroxy-6-hydroxymethyl-7,8-dihydropteridine + 4-Aminobenzoate → Dihydropteroate + H2O  (cytosol)
   Genes: (folP [WP_002491860.1] or SEVCU139_RS00360) or aroA [WP_002459085.1]
   MetaNetX MNXR1587

4. dihydrofolate synthase, EC 6.3.2.12
   ATP + Dihydropteroate + L-glutamate → ADP + 7,8-Dihydrofolate + H+ + phosphate  (cytosol)
   MetaNetX MNXR32670

5. dihydrofolate reductase, EC 1.5.1.3
   7,8-Dihydrofolate + NADP+ ⇌ Folate + NADPH  (cytosol)
   Genes: AL499_RS01960 [WP_002459164.1] or SEVCU139_RS07700
   MetaNetX MNXR2269

6. Dihydrofolate Reductase, EC 1.5.1.3
   7,8-Dihydrofolate + H+ + NADPH ⇌ NADP+ + 5,6,7,8-Tetrahydrofolate  (cytosol)
   Genes: AL499_RS01960 [WP_002459164.1] or SEVCU139_RS07700
   Rhea 15012; KEGG R00939; MetaNetX MNXR97401

7. 5-Formyltetrahydrofolate:L-glutamate N-formiminotransferase
   5-formyltetrahydrofolate(2-) + L-glutamate ⇌ H+ + N-Formyl-L-glutamate + 5,6,7,8-Tetrahydrofolate  (cytosol)
   Genes: fmt [WP_002493087.1] or SEVCU139_RS11405

8. Formate-Tetrahydrofolate Ligase, EC 6.3.2.17
   ATP + Formate + 5,6,7,8-Tetrahydrofolate → 10-Formyltetrahydrofolate + ADP + phosphate  (cytosol)
   Genes: AL499_RS00370 [WP_002492633.1] or SEVCU139_RS07525
   MetaNetX MNXR2319

9. Methenyltetrahydrofolate Cyclohydrolase, EC 3.5.4.9
   H2O + 5,10-Methenyltetrahydrofolate ⇌ 10-Formyltetrahydrofolate + H+  (cytosol)
   Genes: AL499_RS00370 [WP_002492633.1] or SEVCU139_RS07525
   Rhea 23703; KEGG R01655; MetaNetX MNXR101748

10. Glutamate formiminotransferase (EC 2.1.2.5) @ Glutamate formyltransferase
   5-Formiminotetrahydrofolate + L-glutamate ⇌ N-Formimidoyl-L-glutamate + H+ + 5,6,7,8-Tetrahydrofolate  (cytosol)
   Genes: fmt [WP_002493087.1] or SEVCU139_RS11405
   MetaNetX MNXR32839

11. Glycine Cleavage System, EC 2.1.2.10
   Glycine + NAD+ + 5,6,7,8-Tetrahydrofolate → CO2 + 5,10-Methylenetetrahydrofolate + NADH + Ammonium  (cytosol)
   Genes: purN [WP_002492152.1] or SEVCU139_RS02855
   MetaNetX MNXR83036

12. methylenetetrahydrofolate reductase NADPH2, EC 1.5.1.20
   5-Methyltetrahydrofolate + NADP+ ⇌ 2 H+ + 5,10-Methylenetetrahydrofolate + NADPH  (cytosol)
   Genes: SEVCU139_RS02110
   MetaNetX MNXR3645

13. rxn03005
   N2-Formyl-N1-(5-phospho-D-ribosyl)glycinamide + 2 H+ + 5,6,7,8-Tetrahydrofolate ⇌ N1-(5-Phospho-D-ribosyl)glycinamide + H2O + 5,10-Methenyltetrahydrofolate  (cytosol)
   Genes: purN [WP_002492152.1] or SEVCU139_RS02855

14. aminomethyltransferase
   5-formyltetrahydrofolate(2-) + H+ ⇌ H2O + 5,10-Methenyltetrahydrofolate  (cytosol)
   Genes: SEVCU139_RS02855 or purN [WP_002492152.1]
   MetaNetX MNXR2272

15. dihydropteroate synthase, EC 2.5.1.15
   2-Amino-4-hydroxy-6-hydroxymethyl-7,8-dihydropteridine diphosphate + 4-Aminobenzoate → Dihydropteroate + Diphosphate  (cytosol)
   Genes: (SEVCU139_RS00360 or folP [WP_002491860.1]) or aroA [WP_002459085.1]
   MetaNetX MNXR69004

16. alkaline phosphatase (Dihydroneopterin), EC 3.1.3.1
   7,8-dihydroneopterin 3-triphosphate(4-) + 3 H2O → Dihydroneopterin + 2 H+ + 3 phosphate  (cytosol)
   Genes: AL499_RS08330 [WP_002478511.1] or uptA [WP_002492486.1] or SEVCU139_RS06080
   MetaNetX MNXR603

17. dihydroneopterin aldolase, EC 4.1.2.25
   Dihydroneopterin → 2-Amino-4-hydroxy-6-hydroxymethyl-7,8-dihydropteridine + glycolaldehyde  (cytosol)
   Genes: folB [WP_002461453.1] or SEVCU139_RS00365
   MetaNetX MNXR1567

18. 2-amino-4-hydroxy-6-hydroxymethyldihydropteridine diphosphokinase, EC 2.7.6.3
   2-Amino-4-hydroxy-6-hydroxymethyl-7,8-dihydropteridine + ATP → 2-Amino-4-hydroxy-6-hydroxymethyl-7,8-dihydropteridine diphosphate + AMP + H+  (cytosol)
   Genes: SEVCU139_RS00370
   MetaNetX MNXR55638

19. Meso-diaminopimelate D-dehydrogenase, EC 1.4.1.16
   meso-2,6-Diaminoheptanedioate + H2O + NADP+ ⇌ H+ + L-2-Amino-6-oxopimelate + NADPH + Ammonium  (cytosol)
   Genes: AL499_RS03845 [WP_002459545.1]
   MetaNetX MNXR93769

20. 5-Formethyltetrahydrofolate Cyclo-Ligase, EC 6.3.3.2
   5-formyltetrahydrofolate(2-) + ATP → ADP + 5,10-Methenyltetrahydrofolate + phosphate  (cytosol)
   Genes: (SEVCU139_RS00790 or AL499_RS01180 [WP_002459008.1]) or AL499_RS07445 [WP_002491970.1]
   Rhea 10491; KEGG R02301; MetaNetX MNXR99668

21. GTP 7, 8-8, 9-Dihydrolase, EC 3.5.4.16
   GTP + H2O → Formamidopyrimidine nucleoside triphosphate  (cytosol)
   Genes: SEVCU139_RS10580
   MetaNetX MNXR2834

22. Formamidopyrimidine Nucleoside Triphosphate 7, 8-8, 9-Dihydrolase, EC 3.5.4.16
   Formamidopyrimidine nucleoside triphosphate + H2O → 2,5-Diaminopyrimidine nucleoside triphosphate + Formate + H+  (cytosol)
   Genes: SEVCU139_RS10580
   MetaNetX MNXR85297

23. GTP 7, 8-8, 9-Dihydrolase, EC 3.5.4.16
   2,5-Diaminopyrimidine nucleoside triphosphate → 2,5-Diamino-6-(5-triphosphoryl-3,4-trihydroxy-2-oxopentyl)- amino-4-oxopyrimidine  (cytosol)
   Genes: SEVCU139_RS10580
   MetaNetX MNXR74388

24. 2-Amino-4-Hydroxy-6- (Erythro-1, 2, 3-Trihydroxypropyl) Dihydropteridine Triphosphate 7, 8-8, 9-Dihydrolase, EC 3.5.4.16
   7,8-dihydroneopterin 3-triphosphate(4-) + H2O → 2,5-Diamino-6-(5-triphosphoryl-3,4-trihydroxy-2-oxopentyl)- amino-4-oxopyrimidine  (cytosol)
   Genes: SEVCU139_RS10580
   MetaNetX MNXR74304

Subsystem: Folate metabolism